One subsystem of KBase model GCF_000196835.1, a genome-scale metabolic model of Amycolatopsis mediterranei U32: 13 reactions and 12 genes.
The model file names no subsystems; reactions are grouped by the subsystem or pathway that their identifiers have in BiGG, VMH, KEGG or MetaCyc, so a group may be only a fragment of its pathway.

1. chorismate:L-glutamine aminotransferase, EC 2.6.1.85
   L-Glutamine + Chorismate ⇌ L-Glutamate + ADC  (cytosol)
   Genes: AMED_0047 or AMED_0047 or AMED_8256

2. 7,8-dihydropteroate:L-glutamate ligase (ADP-forming), EC 6.3.2.12, 6.3.2.17
   ATP + L-Glutamate + Dihydropteroate → ADP + Phosphate + H+ + Dihydrofolate  (cytosol)
   Genes: AMED_6718

3. Tetrahydrofolate:L-glutamate gamma-ligase (ADP-forming), EC 6.3.2.17
   ATP + L-Glutamate + Tetrahydrofolate → ADP + Phosphate + H+ + THF-L-glutamate  (cytosol)
   Genes: AMED_6718

4. 4-amino-4-deoxychorismate pyruvate-lyase, EC 4.1.3.38
   ADC → Pyruvate + H+ + ABEE  (cytosol)
   Genes: AMED_9019

5. 2-amino-4-hydroxy-6-hydroxymethyl-7,8-dihydropteridine-diphosphate:4-aminobenzoate 2-amino-4-hydroxydihydropteridine-6-methenyltransferase, EC 2.5.1.15
   ABEE + 2-Amino-4-hydroxy-6-hydroxymethyl-7-8-dihydropteridinediphosphate → PPi + H+ + Dihydropteroate  (cytosol)
   Genes: AMED_7315 and AMED_3880 and AMED_8746

6. 2-amino-4-hydroxy-6-hydroxymethyl-7,8-dihydropteridine:4-aminobenzoate 2-amino-4-hydroxydihydropteridine-6-methenyltransferase, EC 2.5.1.15
   ABEE + 6-hydroxymethyl dihydropterin ⇌ H2O + Dihydropteroate  (cytosol)
   Genes: AMED_8746 and AMED_7315 and AMED_3880

7. GTP 8,9-hydrolase, EC 3.5.4.16
   H2O + GTP → Formamidopyrimidine nucleoside triphosphate  (cytosol)
   Genes: AMED_8747 and AMED_4384

8. formamidopyrimidine nucleoside triphosphate amidohydrolase, EC 3.5.4.16
   H2O + Formamidopyrimidine nucleoside triphosphate ⇌ Formate + H+ + 2,5-Diaminopyrimidine nucleoside triphosphate  (cytosol)
   Genes: AMED_4384 and AMED_8747

9. 2,5-Diaminopyrimidine nucleoside triphosphate mutase, EC 3.5.4.16
   2,5-Diaminopyrimidine nucleoside triphosphate ⇌ 2,5-Diamino-6-(5'-triphosphoryl-3',4'-trihydroxy-2'-oxopentyl)- amino-4-oxopyrimidine  (cytosol)
   Genes: AMED_4384 and AMED_8747

10. 2-Amino-4-hydroxy-6-(erythro-1,2,3-trihydroxypropyl) dihydropteridine triphosphate hydrolase, EC 3.5.4.16
   2,5-Diamino-6-(5'-triphosphoryl-3',4'-trihydroxy-2'-oxopentyl)- amino-4-oxopyrimidine → H2O + 7,8-Dihydroneopterin 3'-triphosphate  (cytosol)
   Genes: AMED_8747 and AMED_4384

11. 2-Amino-4-hydroxy-6-(erythro-1,2,3-trihydroxypropyl) dihydropteridine triphosphate phosphohydrolase (alkaline optimum), EC 3.1.3.1
   3 H2O + 7,8-Dihydroneopterin 3'-triphosphate → 3 Phosphate + 3 H+ + Dihydroneopterin  (cytosol)
   Genes: AMED_2768

12. 2-amino-4-hydroxy-6-(D-erythro-1,2,3-trihydroxypropyl)-7,8-dihydropteridine glycolaldehyde-lyase, EC 4.1.2.25
   Dihydroneopterin ⇌ Glycolaldehyde + 6-hydroxymethyl dihydropterin  (cytosol)
   Genes: AMED_8745

13. ATP:2-amino-4-hydroxy-6-hydroxymethyl-7,8-dihydropteridine 6'-pyrophosphotransferase, EC 2.7.6.3
   ATP + 6-hydroxymethyl dihydropterin ⇌ AMP + H+ + 2-Amino-4-hydroxy-6-hydroxymethyl-7-8-dihydropteridinediphosphate  (cytosol)
   Genes: AMED_8744

Genes: AMED_7315, AMED_3880, AMED_8746, AMED_8745, AMED_8747, AMED_4384, AMED_8744, AMED_2768, AMED_9019, AMED_0047, AMED_8256, AMED_6718

Subsystem: Folate biosynthesis